Arginine and proline metabolism in Streptococcus mutans TCI 125
Subsystem of AGORA2 Streptococcus mutans TCI 125, a genome-scale metabolic model of Streptococcus mutans TCI 125, version 2.01. It holds 23 reactions and 27 genes.

1. 5-deoxyadenosine nuclosidase
   5-Deoxyadenosine + H2O → 5-deoxyribose + Adenine  (cytosol)

2. acetylornithine transaminase, EC 2.6.1.11
   N(2)-acetyl-L-ornithine + 2-Oxoglutarate ⇌ 2-acetamido-5-oxopentanoate + L-glutamate  (cytosol)
   Genes: K75_RS0102980 or I6L88_RS05805 [WP_002273051.1]

3. glutamate 5-kinase, EC 2.7.2.11
   ATP + L-glutamate → ADP + L-Glutamate 5-phosphate  (cytosol)
   Genes: WP_002267017.1 or K75_RS0101960

4. Glutamate-5-semialdehyde dehydrogenase, reversible, EC 1.2.1.41
   L-Glutamate 5-phosphate + H+ + NADPH ⇌ L-Glutamate 5-semialdehyde + NADP+ + phosphate  (cytosol)
   Genes: K75_RS0101965

5. ornithine transacetylase, EC 2.3.1.35
   N(2)-acetyl-L-ornithine + L-glutamate ⇌ N-acetyl-L-glutamate(2-) + Ornithine  (cytosol)
   Genes: K75_RS0102970

6. acetylglutamate kinase, EC 2.7.2.8
   N-acetyl-L-glutamate(2-) + ATP → N-acetyl-L-gamma-glutamyl phosphate(3-) + ADP  (cytosol)
   Genes: (WP_002264207.1 or K75_RS0102975) or (K75_RS0102975 or WP_002264207.1)

7. L-Arginine:glycine amidinotransferase
   4-Aminobutanoate + L-arginine ⇌ 4-Guanidinobutanoate + Ornithine  (cytosol)
   Genes: K75_RS0102165

8. Adenosylmethionine Decarboxylase, EC 4.1.1.50
   S-Adenosyl-L-methionine + H+ → S-Adenosylmethioninamine + CO2  (cytosol)

9. Agmantine deiminase, EC 3.5.3.12
   agmatinium(2+) + H2O → N-Carbamoylputrescine + Ammonium  (cytosol)
   Genes: K75_RS0101100 or WP_002268459.1

10. amidase, EC 3.5.1.4
   4-Guanidinobutanamide + H2O → 4-Guanidinobutanoate + Ammonium  (cytosol)
   Genes: K75_RS0108410

11. amidase, EC 3.5.1.4
   H2O + 2-Phenylacetamide → Ammonium + phenylacetate  (cytosol)
   Genes: K75_RS0108410

12. amidase, EC 3.5.1.4
   Acetamide + H2O → Acetate + Ammonium  (cytosol)
   Genes: K75_RS0108410

13. amidase, EC 3.5.1.4
   Acrylamide + H2O → acrylate + Ammonium  (cytosol)
   Genes: K75_RS0108410

14. Carbamate kinase, EC 2.7.2.2
   ATP + CO2 + Ammonium ⇌ ADP + Carbamoyl phosphate + 2 H+  (cytosol)
   Genes: K75_RS0101105 or arcC [WP_002262730.1]

15. N-acetylornithine carbamoyltransferase, EC 2.1.3.9
   N(2)-acetyl-L-ornithine + Carbamoyl phosphate → N-Acetyl-L-citrulline + phosphate  (cytosol)
   Genes: WP_002266699.1 or K75_RS0101210

16. L-Erythro-4-Hydroxyglutamate:2-Oxoglutarate Aminotransferase, EC 2.6.1.1
   2-Oxoglutarate + erythro-4-hydroxy-L-glutamate(1-) → 4-hydroxy-2-oxoglutarate(2-) + L-glutamate  (cytosol)
   Genes: K75_RS0102850 or K75_RS0103595 or WP_002278564.1 or K75_RS0105810

17. gamma-glutamyl-gamma aminobutyric acid dehydrogenase, EC 1.2.1.-
   gamma-glutamyl-gamma-butyraldehyde + H2O + NADP+ ⇌ gamma-glutamyl-gamma aminobutyric acid + 2 H+ + NADPH  (cytosol)
   Genes: K75_RS0104360 or I6L88_RS04405 [WP_002263802.1]

18. Gamma-glutamyl-gamma aminobutyric acid dehydrogenase, NAD, EC 1.2.1.-
   gamma-glutamyl-gamma-butyraldehyde + H2O + NAD+ ⇌ gamma-glutamyl-gamma aminobutyric acid + 2 H+ + NADH  (cytosol)
   Genes: I6L88_RS04405 [WP_002263802.1] or K75_RS0104360

19. methylthioadenosine nucleosidase, EC 3.2.2.16
   5-Methylthioadenosine + H2O → 5-Methylthio-D-ribose + Adenine  (cytosol)
   Genes: K75_RS0107185 and K75_RS0107185

20. L-ProlineNADP+ 5-oxidoreductase, EC 1.5.1.2
   NADP+ + L-proline ⇌ 1-Pyrroline-5-carboxylate + 2 H+ + NADPH  (cytosol)
   Genes: K75_RS0108575 or proC [WP_002267840.1]

21. L-ProlineNAD+ 5-Oxidoreductase, EC 1.5.1.2, 1.5.99.8
   NAD+ + L-proline → 1-Pyrroline-5-carboxylate + 2 H+ + NADH  (cytosol)
   Genes: K75_RS0108575 or proC [WP_002267840.1]

22. Spermidine:putrescine 4-aminobutyltransferase
   Putrescine + Spermidine ⇌ trimethylenediaminium + Homospermidine  (cytosol)
   Genes: I6L88_RS01385 [WP_002268067.1] or K75_RS0107395

23. Putrescine:putrescine 4-aminobutyltransferase (ammonia-forming)
   2 Putrescine ⇌ Homospermidine + Ammonium  (cytosol)
   Genes: K75_RS0107395 or I6L88_RS01385 [WP_002268067.1]

Genes: WP_002264207.1, K75_RS0102975, WP_002266699.1, K75_RS0101210, K75_RS0102980, I6L88_RS05805, K75_RS0101100, WP_002268459.1, K75_RS0108410, K75_RS0102165, K75_RS0101105, arcC, K75_RS0102850, K75_RS0103595, WP_002278564.1, K75_RS0105810, K75_RS0101965, K75_RS0104360, I6L88_RS04405, WP_002267017.1, K75_RS0101960, K75_RS0107185, K75_RS0102970, K75_RS0108575, proC, I6L88_RS01385, K75_RS0107395